Cardiolipin Biosynthesis CL(i-14:0/i-16:0/a-25:0/i-19:0) (SMP0063058, PW064017)

Organism: Homo sapiens
Category: Disease

Summary:
Cardiolipin (CL) is an important component of the inner mitochondrial membrane where it constitutes about 20% of the total lipid composition. It is essential for the optimal function of numerous enzymes that are involved in mitochondrial energy metabolism. (Wikipedia) Cardiolipin biosynthesis occurs mainly in the mitochondria, but there also exists an alternative synthesis route for CDP-diacylglycerol that takes place in the endoplasmic reticulum. This second route may supplement this pathway. All membrane-localized enzymes are coloured dark green in the image. First, dihydroxyacetone phosphate (or glycerone phosphate) from glycolysis is used by the cytosolic enzyme glycerol-3-phosphate dehydrogenase [NAD(+)] to synthesize sn-glycerol 3-phosphate. Second, the mitochondrial outer membrane enzyme glycerol-3-phosphate acyltransferase esterifies an acyl-group to the sn-1 position of sn-glycerol 3-phosphate to form 1-acyl-sn-glycerol 3-phosphate (lysophosphatidic acid or LPA). Third, the enzyme 1-acyl-sn-glycerol-3-phosphate acyltransferase converts LPA into phosphatidic acid (PA or 1,2-diacyl-sn-glycerol 3-phosphate) by esterifying an acyl-group to the sn-2 position of the glycerol backbone. PA is then transferred to the inner mitochondrial membrane to continue cardiolipin synthesis. Fourth, magnesium-dependent phosphatidate cytidylyltransferase catalyzes the conversion of PA into CDP-diacylglycerol. Fifth, CDP-diacylglycerol--glycerol-3-phosphate 3-phosphatidyltransferase synthesizes phosphatidylglycerophosphate (PGP). Sixth, phosphatidylglycerophosphatase and protein-tyrosine phosphatase dephosphorylates PGP to form phosphatidylglycerol (PG). Last, cardiolipin synthase catalyzes the synthesis of cardiolipin by transferring a phosphatidyl group from a second CDP-diacylglycerol to PG. It requires a divalent metal cation cofactor. Newly synthesized cardiolipins undergo remodeling, a process carried out by the enzyme tafazzin. A mutated tafazzin gene disrupts this post-synthetic remodeling and causes Barth syndrome (BTHS), an X-linked human disease (PMID: 16973164). BTHS patients seem to lack acyl specificity and consequently, many potential cardiolipin species can exist (PMID: 16226238).

Reactions:
1. NADH + Dihydroxyacetone phosphate + Hydrogen Ion => NAD + Glycerol 3-phosphate; catalysed by Glycerol-3-phosphate dehydrogenase [NAD(+)], cytoplasmic (GPD1)
2. Isotetradecanoyl-CoA + Glycerol 3-phosphate => Coenzyme A + LPA(i-14:0/0:0); catalysed by Glycerol-3-phosphate acyltransferase 1, mitochondrial (GPAM)
3. LPA(i-14:0/0:0) + Isohexadecanoyl-CoA => Coenzyme A + PA(i-14:0/i-16:0); catalysed by 1-acyl-sn-glycerol-3-phosphate acyltransferase epsilon (AGPAT5)
4. Cytidine triphosphate + PA(i-14:0/i-16:0) => CDP-DG(i-14:0/i-16:0) + Pyrophosphate; catalysed by Phosphatidate cytidylyltransferase 2 (CDS2); EC 2.7.7.41
5. CDP-DG(i-14:0/i-16:0) + Glycerol 3-phosphate => Cytidine monophosphate + PGP(i-14:0/i-16:0); catalysed by CDP-diacylglycerol--glycerol-3-phosphate 3-phosphatidyltransferase, mitochondrial (PGS1); EC 2.7.8.5
6. Water + PGP(i-14:0/i-16:0) => PG(i-14:0/i-16:0) + Phosphate; catalysed by Phosphatidylglycerophosphatase and protein-tyrosine phosphatase 1 (PTPMT1)
7. PG(i-14:0/i-16:0) + CDP-DG(a-25:0/i-19:0) => Cytidine monophosphate + CL(i-14:0/i-16:0/a-25:0/i-19:0); catalysed by Cardiolipin synthase (CRLS1)

Linked pathways:
Glycolysis via Dihydroxyacetone phosphate

Proteins:
Phosphatidate cytidylyltransferase 2 (CDS2, O95674); Cardiolipin synthase (CRLS1, Q9UJA2); CDP-diacylglycerol--glycerol-3-phosphate 3-phosphatidyltransferase, mitochondrial (PGS1, Q32NB8); Glycerol-3-phosphate acyltransferase 1, mitochondrial (GPAM, Q9HCL2); Glycerol-3-phosphate dehydrogenase [NAD(+)], cytoplasmic (GPD1, P21695); Phosphatidylglycerophosphatase and protein-tyrosine phosphatase 1 (PTPMT1, Q8WUK0); 1-acyl-sn-glycerol-3-phosphate acyltransferase epsilon (AGPAT5, Q9NUQ2)

Metabolites:
CDP-DG(a-25:0/i-19:0); CDP-DG(i-14:0/i-16:0); CL(i-14:0/i-16:0/a-25:0/i-19:0); Coenzyme A; Cytidine monophosphate; Cytidine triphosphate; Dihydroxyacetone phosphate; Glycerol 3-phosphate; Hydrogen Ion; Isohexadecanoyl-CoA; Isotetradecanoyl-CoA; LPA(i-14:0/0:0); NAD; NADH; PA(i-14:0/i-16:0); PG(i-14:0/i-16:0); PGP(i-14:0/i-16:0); Phosphate; Pyrophosphate; Water

References:
PMID 16678169, PMID 21173190, PMID 22409430, PMID 18238778, PMID 16460752, PMID 24549054, PMID 7772607, PMID 14702039, PMID 17974005